A KEGG organism pathway
Organism: Bacillus sp. ABP14 (Prokaryotes > Bacteria > Bacilli > Bacillus)
Genes are placed on KEGG's reference pathway by orthology. The organism may not use every step.
Only part of this genome's gene assignments is listed here.

Reactions
  5-Oxopentanoate <=> Glutarate. 5-Oxopentanoate + NAD+ + H2O <=> Glutarate + NADH + H+ (R02401, EC 1.2.1.20). Catalysed by succinate-semialdehyde dehydrogenase / glutarate-semialdehyde dehydrogenase: gabD (BGI23_01880).
  Acetoacetyl-CoA => Acetyl-CoA. 2 Acetyl-CoA <=> CoA + Acetoacetyl-CoA (R00238, EC 2.3.1.9). Catalysed by acetyl-CoA C-acetyltransferase: BGI23_19320.
  D-Lysine <=> 6-Amino-2-oxohexanoate. D-Lysine + 2-Oxo acid <=> 6-Amino-2-oxohexanoate + D-Amino acid (R02851, EC 2.6.1.21). Catalysed by D-alanine transaminase: BGI23_10885.
  4-Trimethylammoniobutanal => 4-Trimethylammoniobutanoate. 4-Trimethylammoniobutanal + NAD+ + H2O <=> 4-Trimethylammoniobutanoate + NADH + H+ (R03283, EC 1.2.1.3). Catalysed by aldehyde dehydrogenase (NAD+): BGI23_06535.

Name of this pathway: Lysine degradation - Bacillus sp. ABP14
KEGG pathway baap00310
Class: Metabolism > Amino acid metabolism
